anaerobic energy metabolism (invertebrates, cytosol) in Streptococcus gordonii str. Challis substr. CH1
Subsystem of Generated by homology with MetaCyc database (JunGeng/Microbiota-D3), a genome-scale metabolic model of Streptococcus gordonii str. Challis substr. CH1. It holds 4 reactions and 4 genes.

1. alanine racemase, EC 5.1.1.1
   L-alanine <=> D-alanine  (system)
   Genes: WP_011999929.1
   Rhea 20252; KEGG R00401

2. alanine aminotransferase;alanine:2-oxoglutarate aminotransferase;alanine transaminase;glutamatemdashpyruvate aminotransferase;L-alanine:2-oxoglutarate aminotransferase, EC 2.6.1.2
   2-oxoglutarate + L-alanine <=> L-glutamate + pyruvate  (system)
   Genes: WP_011999940.1
   Rhea 19456; KEGG R00258

3. aspartate aminotransferase;aspartate transaminase, EC 2.6.1.1
   2-oxoglutarate + L-aspartate <=> L-glutamate + oxaloacetate  (system)
   Genes: WP_012000687.1
   Rhea 21827; KEGG R00355

4. pyruvate kinase, EC 2.7.1.40
   ADP + phosphoenolpyruvate + H+ => ATP + pyruvate  (system)
   Genes: WP_012130429.1
   Rhea 18157; KEGG R00200